Gut microbiome atlas model msp_0225: Terpenoid backbone biosynthesis
Organism: Alistipes obesi (metagenomic species pangenome msp_0225)
17 reactions.
The model file names no subsystems; reactions are grouped by the subsystem or pathway that their identifiers have in BiGG, VMH, KEGG or MetaCyc, so a group may be only a fragment of its pathway.

1. (R)-Mevalonate:NAD+ oxidoreductase (CoA-acetylating) (rxn01500), EC 1.1.1.88
   2 NAD + CoA + Mevalonic acid <=> 2 NADH + 2 H+ + HMG-CoA  (cytosol)

2. ATP:(R)-mevalonate 5-phosphotransferase (rxn01607), EC 2.7.1.36
   ATP + Mevalonic acid => ADP + 5-phosphomevalonate  (cytosol)

3. ATP:(R)-5-phosphomevalonate phosphotransferase (rxn02322), EC 2.7.4.2
   ATP + 5-phosphomevalonate <=> ADP + 5-diphosphomevalonate  (cytosol)

4. ATP:(R)-5-diphosphomevalonate carboxy-lyase (dehydrating) (rxn00829), EC 4.1.1.33
   ATP + 5-diphosphomevalonate => ADP + Phosphate + CO2 + Isopentenyldiphosphate  (cytosol)

5. Isopentenyl-diphosphate delta3-delta2-isomerase (rxn00830), EC 5.3.3.2
   Isopentenyldiphosphate <=> DMAPP  (cytosol)

6. Dimethylallyl-diphosphate:isopentenyl-diphosphate (rxn01213), EC 2.5.1.1, 2.5.1.10, 2.5.1.29
   Isopentenyldiphosphate + DMAPP => PPi + Geranyldiphosphate  (cytosol)

7. Geranyl-diphosphate:isopentenyl-diphosphate geranyltrans-transferase (rxn01466), EC 2.5.1.1, 2.5.1.10, 2.5.1.29
   Isopentenyldiphosphate + Geranyldiphosphate => PPi + Farnesyldiphosphate  (cytosol)

8. trans,trans-Farnesyl-diphosphate:isopentenyl-diphosphate (rxn01486), EC 2.5.1.29
   Isopentenyldiphosphate + Farnesyldiphosphate => PPi + Geranylgeranyl diphosphate  (cytosol)

9. decaprenyl synthase (rxn10785), EC 2.5.1.91
   7 Isopentenyldiphosphate + Farnesyldiphosphate => 7 PPi + all trans Decaprenyl diphosphate  (cytosol)

10. di-trans,poly-cis-Decaprenyl-diphosphate:isopentenyl-diphosphate (rxn04308), EC 2.5.1.31
   7 Isopentenyldiphosphate + trans,trans,cis-Geranylgeranyl diphosphate => 7 PPi + Bactoprenyl diphosphate  (cytosol)

11. CTP: 2-C-Methyl-D-erythritol 4-phosphate cytidylyltransferase (rxn03907), EC 2.7.7.60
   CTP + 2-C-methyl-D-erythritol4-phosphate <=> PPi + 4--cytidine5-diphospho-2-C-methyl-D-erythritol  (cytosol)

12. ATP: 4-(Cytidine 5'-diphospho)-2-C-methyl-D-erythritol (rxn03908), EC 2.7.1.148
   ATP + 4--cytidine5-diphospho-2-C-methyl-D-erythritol <=> ADP + 2-phospho-4--cytidine5-diphospho-2-C-methyl-D-erythritol  (cytosol)

13. 2-Phospho-4-(cytidine 5'-diphospho)-2-C-methyl-D-erythritol (rxn03910), EC 4.6.1.12
   CMP + 2-C-methyl-D-erythritol2-4-cyclodiphosphate => 2-phospho-4--cytidine5-diphospho-2-C-methyl-D-erythritol  (cytosol)

14. 1-Deoxy-D-xylulose-5-phosphate isomeroreductase (rxn03958), EC 1.1.1.267
   NADP + 2-C-methyl-D-erythritol4-phosphate <=> NADPH + H+ + 1-deoxy-D-xylulose5-phosphate  (cytosol)

15. (E)-4-hydroxy-3-methylbut-2-en-1-yl-diphosphate:oxidized ferredoxinoxidoreductase (hydrating) (rxn14070), EC 1.17.7.1
   2-C-methyl-D-erythritol2-4-cyclodiphosphate + 2 Reducedferredoxin <=> H2O + 1-Hydroxy-2-methyl-2-butenyl 4-diphosphate + 2 Oxidizedferredoxin  (cytosol)

16. isopentenyl-diphosphate:NAD(P)+ oxidoreductase (rxn04113), EC 1.17.1.2
   NADPH + H+ + 1-Hydroxy-2-methyl-2-butenyl 4-diphosphate => H2O + NADP + Isopentenyldiphosphate  (cytosol)

17. 1-hydroxy-2-methyl-2-(E)-butenyl 4-diphosphate reductase (dmpp) (rxn08352), EC 1.17.1.2
   NADH + H+ + 1-Hydroxy-2-methyl-2-butenyl 4-diphosphate => H2O + NAD + DMAPP  (cytosol)